Redox Metabolism in an organism or community that the file does not name
Subsystem of SRR9206397.asm1 (Gibbons-Lab/2021_microbiome_course_data), a genome-scale metabolic model of an organism or community that the file does not name. It holds 7 reactions and 7 genes.
The model file names no subsystems; reactions are grouped by the subsystem or pathway that their identifiers have in BiGG, VMH, KEGG or MetaCyc, so a group may be only a fragment of its pathway.

1. Aldehyde dehydrogenase  formaldehyde  NAD (ALDD1), EC 1.2.1.46
   Formaldehyde + H2O + NAD+ -> Formate + 2 H+ + NADH  (cytosol)
   Genes: k141_143_41 or k141_24_17

2. CYTBD2
   2 H+ [cytosol] + Menaquinol 8 [cytosol] + 0.5 O2 [cytosol] -> H2O [cytosol] + 2 H+ [extracellular space] + Menaquinone 8 [cytosol]
   Genes: k141_62_9

3. MYCTR
   2 Mycothiol (reduced) + NADP+ <-> H+ + Mycothiol (oxidized - dimer) + NADPH  (cytosol)
   Genes: k141_138_24

4. MYCTR2
   Oxidized glutathione + 2 Mycothiol (reduced) -> 2 Reduced glutathione + Mycothiol (oxidized - dimer)  (cytosol)
   Genes: k141_138_24

5. Nitronate Monooxygenase (NMO)
   Ethanolamine + Reduced FMN + O2 -> Acetaldehyde + FMN C17H19N4O9P + Nitrite + 6 H+  (cytosol)
   Genes: k141_138_47 or k141_18_18

6. CMCBTFL
   Carboxymycobactin T (R=8 carbon, final carbon is carboxyl group) [cytosol] + Iron (Fe3+) [extracellular space] -> Iron(III) chelated carboxymycobactin T (R=8 carbon, final carbon is carboxyl group) [cytosol]
   Genes: k141_47_90

7. CMCBTFU
   Iron(III) chelated carboxymycobactin T (R=8 carbon, final carbon is carboxyl group) -> Carboxymycobactin T (R=8 carbon, final carbon is carboxyl group) + Iron (Fe3+) + H+  (cytosol)
   Genes: k141_47_90